One subsystem of EMBL GEMs Isoptericola variabilis 225, a genome-scale metabolic model of Isoptericola variabilis 225: 88 reactions and 66 genes.
The model file names no subsystems; reactions are grouped by the subsystem or pathway that their identifiers have in BiGG, VMH, KEGG or MetaCyc, so a group may be only a fragment of its pathway.

reaction | equation | compartment | EC | gene rule | PMID
2hh24dd hydratase | H2O + 2-Hydroxyhepta-2-4-dienedioate → 2,4-Dihydroxyhept-2-enedioate | cytosol | - | WP_013838825.1 | -
2,4-dihydroxyhept-2-ene-1,7-dioic acid aldolase | 2,4-Dihydroxyhept-2-enedioate → Pyruvate + Succinic semialdehyde | cytosol | 4.1.2.52 | WP_013838826.1 | -
Methylisocitrate lyase | Methylisocitrate ⇌ Pyruvate + Succinate | cytosol | 4.1.3.30 | WP_013839431.1 | -
5-dehydro-D-gluconate reductase | 5-Dehydro-D-gluconate + H+ + NADPH ⇌ D-Gluconate + NADP+ | cytosol | 1.1.1.69 | WP_013839151.1 | -
Gluconokinase | ATP + D-Gluconate → 6-Phospho-D-gluconate + ADP + H+ | cytosol | 2.7.1.12 | WP_013837904.1 or WP_013839637.1 | -
Alcohol dehydrogenase (glycerol) | D-Glyceraldehyde + H+ + NADH ⇌ Glycerol + NAD+ | cytosol | 1.1.1.72 | - | -
Glycerol dehydrogenase | Glycerol + NAD+ → Dihydroxyacetone + H+ + NADH | cytosol | 1.1.1.6 | - | -
Glycerol kinase | ATP + Glycerol → ADP + Glycerol 3-phosphate + H+ | cytosol | 2.7.1.30 | WP_013837723.1 or WP_013838869.1 | -
Glycerol-3-phosphatase | Glycerol 3-phosphate + H2O → Glycerol + Phosphate | cytosol | 3.1.3.21 | WP_013840047.1 | -
Aldehyde dehydrogenase (propanal, NADP) | H2O + NADP+ + Propanal → 2 H+ + NADPH + Propionate (n-C3:0) | cytosol | - | WP_013838034.1 | -
Altronate hydrolase | D-Altronate → 2-Dehydro-3-deoxy-D-gluconate + H2O | cytosol | 4.2.1.7 | WP_013837702.1 | -
2-dehydro-3-deoxygluconokinase | 2-Dehydro-3-deoxy-D-gluconate + ATP → 2-Dehydro-3-deoxy-D-gluconate 6-phosphate + ADP + H+ | cytosol | 2.7.1.45 | WP_013837647.1 | -
N-acetyl-D-mannosamine kinase | N-Acetyl-D-mannosamine + ATP → N-Acetyl-D-mannosamine 6-phosphate + ADP + H+ | cytosol | 2.7.1.60 | - | -
N-acetylmannosamine 6-phosphate epimerase | N-Acetyl-D-mannosamine 6-phosphate ⇌ N-Acetyl-D-glucosamine 6-phosphate | cytosol | 5.1.3.9 | - | -
N-acetylglucosamine-6-phosphate deacetylase | N-Acetyl-D-glucosamine 6-phosphate + H2O → Acetate + D-Glucosamine 6-phosphate | cytosol | 3.5.1.25 | WP_013839406.1 | -
Glucosamine-6-phosphate deaminase | D-Glucosamine 6-phosphate + H2O → D-Fructose 6-phosphate + Ammonium | cytosol | 3.5.99.6 | WP_013838196.1 | -
D-fructose 6-phosphate phosphatase | D-Fructose 6-phosphate + H2O → D-Fructose + Phosphate | cytosol | - | WP_013840047.1 | -
Hexokinase (D-fructose:ATP) | ATP + D-Fructose → ADP + D-Fructose 6-phosphate + H+ | cytosol | 2.7.1.4 | WP_013839240.1 or WP_081474857.1 | -
Mannose-6-phosphate isomerase | D-Mannose 6-phosphate ⇌ D-Fructose 6-phosphate | cytosol | 5.3.1.8 | WP_013839490.1 or WP_013839662.1 | -
Xylose isomerase | D-Glucose ⇌ D-Fructose | cytosol | 5.3.1.5 | WP_013839652.1 | -
L-arabinose isomerase | L-Arabinose ⇌ L-Ribulose | cytosol | 5.3.1.4 | WP_013837964.1 | -
L-ribulokinase (L-ribulose) | ATP + L-Ribulose → ADP + H+ + L-Ribulose 5-phosphate | cytosol | 2.7.1.16 | WP_013837962.1 | -
L-ribulose-phosphate 4-epimerase | L-Ribulose 5-phosphate ⇌ D-Xylulose 5-phosphate | cytosol | 5.1.3.4 | WP_013837963.1 | -
Arginine deiminase | L-Arginine + H2O → L-Citrulline + Ammonium | cytosol | 3.5.3.6 | WP_013838980.1 or WP_013840012.1 | -
3,5-cyclic-nucleotide phosphodiesterase | H2O + Cyclic diguanosine monophosphate → H+ + 5-Phosphoguanylyl(3->5)guanosine | cytosol | - | WP_013837506.1 or WP_013839700.1 or WP_013839882.1 | -
Deoxyribokinase | ATP + Deoxyribose → 2-Deoxy-D-ribose 5-phosphate + ADP + H+ | cytosol | 2.7.1.15 | WP_013837470.1 or WP_081474796.1 | -
Deoxyribose-phosphate aldolase | 2-Deoxy-D-ribose 5-phosphate → Acetaldehyde + Glyceraldehyde 3-phosphate | cytosol | 4.1.2.4 | WP_013838149.1 | -
Aldehyde dehydrogenase (acetaldehyde, NAD) | Acetaldehyde + H2O + NAD+ → Acetate + 2 H+ + NADH | cytosol | 1.2.1.5 | WP_013838034.1 or WP_013839081.1 | -
Aldehyde dehydrogenase (acetaldehyde, NADP) | Acetaldehyde + H2O + NADP+ → Acetate + 2 H+ + NADPH | cytosol | 1.2.1.5 | WP_013838034.1 | -
Phosphopentomutase 2 (deoxyribose) | 2-Deoxy-D-ribose 1-phosphate ⇌ 2-Deoxy-D-ribose 5-phosphate | cytosol | 5.4.2.7 | WP_013838929.1 | -
Fructose-1-phosphate kinase | ATP + D-Fructose 1-phosphate → ADP + D-Fructose 1,6-bisphosphate + H+ | cytosol | 2.7.1.56 | WP_013838593.1 | -
Galactarate dehydratase | D-Galactarate → 5-Dehydro-4-deoxy-D-glucarate + H2O | cytosol | 4.2.1.42 | WP_013837702.1 | -
5-dehydro-4-deoxyglucarate aldolase | 5-Dehydro-4-deoxy-D-glucarate → 2-Hydroxy-3-oxopropanoate + Pyruvate | cytosol | 4.1.2.20 | - | -
Hydroxypyruvate isomerase | Hydroxypyruvate ⇌ 2-Hydroxy-3-oxopropanoate | cytosol | 5.3.1.22 | WP_013839307.1 | -
Tartronate semialdehyde reductase | 2-Hydroxy-3-oxopropanoate + H+ + NADH ⇌ (R)-Glycerate + NAD+ | cytosol | 1.1.1.60 | - | -
A-galactosidase (melibiose) | H2O + Melibiose → D-Galactose + D-Glucose | cytosol | 3.2.1.22 | WP_013837292.1 or WP_013839071.1 or WP_013839527.1 | -
Galactokinase | ATP + D-Galactose ⇌ ADP + Alpha-D-Galactose 1-phosphate + H+ | cytosol | 2.7.1.6 | WP_041294770.1 | -
UDPglucose--hexose-1-phosphate uridylyltransferase | Alpha-D-Galactose 1-phosphate + UDPglucose ⇌ D-Glucose 1-phosphate + UDPgalactose | cytosol | 2.7.7.12 | - | -
Phosphoglucomutase | D-Glucose 1-phosphate ⇌ D-Glucose 6-phosphate | cytosol | 5.4.2.5 | WP_013837434.1 | -
Alpha,alpha-trehalose-phosphate synthase (UDP-forming) | D-Glucose 6-phosphate + UDPglucose → H+ + Alpha,alpha'-Trehalose 6-phosphate + UDP | cytosol | 2.4.1.15 | WP_013839712.1 | -
Trehalose-phosphatase | H2O + Alpha,alpha'-Trehalose 6-phosphate → Phosphate + Trehalose | cytosol | 3.1.3.12 | WP_013839324.1 and WP_013839713.1 | -
Maltose trehalose isomerase | Trehalose ⇌ Maltose | cytosol | 5.4.99.16 | WP_013837659.1 or WP_013839355.1 | -
Amylomaltase (maltotriose) | Maltose + Maltotriose → D-Glucose + Maltotetraose | cytosol | 2.4.1.25 | WP_013838239.1 | -
Amylomaltase (maltotetraose) | Maltose + Maltotetraose → D-Glucose + Maltopentaose | cytosol | 2.4.1.25 | WP_013838239.1 | -
Amylomaltase (maltopentaose) | Maltose + Maltopentaose → D-Glucose + Maltohexaose | cytosol | 2.4.1.25 | WP_013838239.1 | -
Amylomaltase (maltohexaose) | Maltose + Maltohexaose → D-Glucose + Maltoheptaose | cytosol | 2.4.1.25 | WP_013838239.1 | -
Maltodextrin glucosidase (maltoheptaose) | H2O + Maltoheptaose → D-Glucose + Maltohexaose | cytosol | 3.2.1.20 | WP_013837292.1 or WP_013839071.1 | -
Maltodextrin glucosidase (maltohexaose) | H2O + Maltohexaose → D-Glucose + Maltopentaose | cytosol | 3.2.1.20 | WP_013837292.1 or WP_013839071.1 | -
Maltodextrin glucosidase (maltopentaose) | H2O + Maltopentaose → D-Glucose + Maltotetraose | cytosol | 3.2.1.74 | WP_013837292.1 or WP_013839071.1 | -
Maltodextrin glucosidase (maltotetraose) | H2O + Maltotetraose → D-Glucose + Maltotriose | cytosol | - | WP_013837292.1 or WP_013839071.1 | -
Maltodextrin glucosidase (maltotriose) | H2O + Maltotriose → D-Glucose + Maltose | cytosol | 3.2.1.20 | WP_013837292.1 or WP_013839071.1 | -
Maltooligosyltrehalose synthase (maltotetraose) | Maltotetraose → Maltosyltrehalose | cytosol | - | - | -
Maltooligosyltrehalose trehalohydrolase (maltosyltrehalose) | H2O + Maltosyltrehalose → Maltose + Trehalose | cytosol | - | WP_013839155.1 | -
Maltooligosyltrehalose synthase (maltopentaose) | Maltopentaose → Maltotriosyltrehalose | cytosol | - | - | -
Maltooligosyltrehalose trehalohydrolase (maltotriosyltrehalose) | H2O + Maltotriosyltrehalose → Maltotriose + Trehalose | cytosol | - | WP_013839155.1 | -
Maltooligosyltrehalose synthase (maltohexaose) | Maltohexaose → Maltotetraosyltrehalose | cytosol | - | - | -
Maltooligosyltrehalose trehalohydrolase (maltotetraosyltrehalose) | H2O + Maltotetraosyltrehalose → Maltotetraose + Trehalose | cytosol | - | WP_013839155.1 | -
Maltooligosyltrehalose synthase (maltoheptaose) | Maltoheptaose → Maltopentaosyltrehalose | cytosol | - | - | -
Maltooligosyltrehalose trehalohydrolase (maltopentaosyltrehalose) | H2O + Maltopentaosyltrehalose → Maltopentaose + Trehalose | cytosol | - | WP_013839155.1 | -
UDPglucose 4-epimerase | UDPglucose ⇌ UDPgalactose | cytosol | 5.1.3.2 | WP_013838701.1 | -
Glucuronate isomerase (D-glucuronate) | D-Glucuronate ⇌ D-Fructuronate | cytosol | 5.3.1.12 | WP_013837656.1 | -
Mannonate oxidoreductase | D-Mannonate + NAD+ ⇌ D-Fructuronate + H+ + NADH | cytosol | 1.1.1.57 | WP_013839871.1 | -
Glucuronate isomerase (D-galacturonate) | D-Galacturonate ⇌ D-Tagaturonate | cytosol | 5.3.1.12 | WP_013837656.1 | -
Tagaturonate reductase | D-Altronate + NAD+ ⇌ H+ + NADH + D-Tagaturonate | cytosol | 1.1.1.58 | - | -
Ketoinositol reductase | Myo-Inositol + NADP+ ⇌ H+ + NADPH + 2-Inosose | cytosol | - | WP_013839315.1 or WP_013840059.1 | -
B-galactosidase | H2O + Lactose → D-Galactose + D-Glucose | cytosol | 3.2.1.23 | WP_013837669.1 or WP_013839405.1 | -
B-galactosidase | H2O + Lactose → D-Galactose + D-Glucose | periplasm | 3.2.1.23 | WP_013839405.1 | -
D-mannonate hydrolyase | D-Mannonate → 2-Dehydro-3-deoxy-D-gluconate + H2O | cytosol | 4.2.1.8 | WP_013839162.1 or WP_013839638.1 | -
2-oxopent-4-enoate hydratase | H2O + 2-Oxopent-4-enoate → 4-Hydroxy-2-oxopentanoate | cytosol | 4.2.1.80 | WP_013838825.1 | -
Phosphoglycolate phosphatase | 2-Phosphoglycolate + H2O → Glycolate + Phosphate | cytosol | 3.1.3.18 | WP_013837643.1 | -
Phosphomannomutase | D-Mannose 1-phosphate ⇌ D-Mannose 6-phosphate | cytosol | 5.4.2.8 | WP_013837871.1 or WP_013838152.1 or WP_013839489.1 | -
Mannose 6-phosphate phosphatase | H2O + D-Mannose 6-phosphate → D-Mannose + Phosphate | cytosol | - | WP_013838511.1 or WP_013840047.1 | -
Hexokinase (D-mannose:ATP) | ATP + D-Mannose → ADP + H+ + D-Mannose 6-phosphate | cytosol | 2.7.1.7 | - | -
Pyruvate synthase | 2-Oxobutanoate + CoA + Ferredoxin (oxidized form 4:2) ⇌ CO2 + H+ + Propanoyl-CoA + Ferredoxin (reduced form 4:2) | cytosol | - | - | -
2-methylcitrate synthase | H2O + Oxaloacetate + Propanoyl-CoA → 2-Methylcitrate + CoA + H+ | cytosol | 2.3.3.5 | - | -
2-methylcitrate dehydratase | 2-Methylcitrate → Cis-2-Methylaconitate + H2O | cytosol | 4.2.1.79 | WP_013839430.1 | -
2-methylisocitrate dehydratase | Cis-2-Methylaconitate + H2O ⇌ Methylisocitrate | cytosol | 4.2.1.99 | - | -
Phosphopentomutase | Alpha-D-Ribose 1-phosphate ⇌ Alpha-D-Ribose 5-phosphate | cytosol | 5.4.2, 5.4.2.2, 5.4.2.7 | WP_013838929.1 | -
Ribose 5-phosphate phosphatase | H2O + Alpha-D-Ribose 5-phosphate → Phosphate + D-Ribose | cytosol | - | WP_013840047.1 | -
Ribokinase | ATP + D-Ribose → ADP + H+ + Alpha-D-Ribose 5-phosphate | cytosol | 2.7.1.15 | WP_013837372.1 or WP_013837470.1 or WP_013838860.1 or WP_081474796.1 | -
L-rhamnose isomerase | L-Rhamnose ⇌ L-Rhamnulose | cytosol | 5.3.1.14 | WP_013837672.1 | -
Rhamnulokinase | ATP + L-Rhamnulose → ADP + H+ + L-Rhamnulose 1-phosphate | cytosol | 2.7.1.5 | WP_013837675.1 | -
Rhamnulose-1-phosphate aldolase | L-Rhamnulose 1-phosphate ⇌ Dihydroxyacetone phosphate + L-Lactaldehyde | cytosol | 4.1.2.19 | - | -
Lactaldehyde dehydrogenase | H2O + L-Lactaldehyde + NAD+ → 2 H+ + L-Lactate + NADH | cytosol | 1.2.1.22 | WP_013838034.1 | -
Lacaldehyde reductase (S-propane-1,2-diol forming) | H+ + L-Lactaldehyde + NADH ⇌ (S)-Propane-1,2-diol + NAD+ | cytosol | 1.1.1.77 | - | -
Sucrose hydrolyzing enzyme | H2O + Sucrose → D-Fructose + D-Glucose | cytosol | 3.2.1.48 | - | -
Xylose isomerase | D-Xylose ⇌ D-Xylulose | cytosol | 5.3.1.5 | WP_013839652.1 | -
Xylulokinase | ATP + D-Xylulose → ADP + H+ + D-Xylulose 5-phosphate | cytosol | 2.7.1.17 | WP_013839653.1 | -

Genes: WP_013838825.1, WP_013839151.1, WP_013839406.1, WP_013838034.1, WP_013839081.1, WP_013837702.1, WP_013838239.1, WP_013837964.1, WP_013838980.1, WP_013840012.1, WP_013837506.1, WP_013839700.1, WP_013839882.1, WP_013837647.1, WP_013838826.1, WP_013837470.1, WP_081474796.1, WP_013838149.1, WP_013840047.1, WP_013838593.1, WP_013838196.1, WP_041294770.1, WP_013837292.1, WP_013839071.1, WP_013839527.1, WP_013837723.1, WP_013838869.1, WP_013837904.1, WP_013839637.1, WP_013837656.1, WP_013839240.1, WP_081474857.1, WP_013839307.1, WP_013839315.1, WP_013840059.1, WP_013837669.1, WP_013839405.1, WP_013839490.1, WP_013839662.1, WP_013839871.1, WP_013839430.1, WP_013839431.1, WP_013838511.1, WP_013839162.1, WP_013839638.1, WP_013839155.1, WP_013837659.1, WP_013839355.1, WP_013837643.1, WP_013837434.1, WP_013837871.1, WP_013838152.1, WP_013839489.1, WP_013838929.1, WP_013837372.1, WP_013838860.1, WP_013837962.1, WP_013837963.1, WP_013837672.1, WP_013837675.1, WP_013839324.1, WP_013839713.1, WP_013839712.1, WP_013838701.1, WP_013839652.1, WP_013839653.1

Subsystem: Alternate Carbon Metabolism